46506.2062 (emmamglass/PATHGENN): genome-scale metabolic model of Bacteroides stercoris
File 46506.2062.sbml in the GitHub repository emmamglass/PATHGENN.

The model has 1052 reactions, 1124 metabolites and 885 genes. Metabolites by compartment: cytosol 1086, extracellular 38.
The model file names no subsystems; reactions are grouped by the subsystem or pathway that their identifiers have in BiGG, VMH, KEGG or MetaCyc, so a group may be only a fragment of its pathway.

Subsystems (reactions, genes):
- Reactions with no subsystem: 100, 145
- Purine metabolism: 68, 79
- Pyrimidine metabolism: 59, 45
- Fatty acid biosynthesis: 42, 17
- Exchange and demand reactions: 42, 0
- Transport: 33, 0
- Porphyrin and chlorophyll metabolism: 30, 40
- Glycolysis / Gluconeogenesis: 24, 41
- Cysteine and methionine metabolism: 23, 36
- Glycine, serine and threonine metabolism: 22, 26
- Arginine and proline metabolism: 22, 19
- Ubiquinone and other terpenoid-quinone biosynthesis: 19, 17
- Alanine, aspartate and glutamate metabolism: 18, 31
- Phenylalanine, tyrosine and tryptophan biosynthesis: 18, 20
- Galactose metabolism: 18, 22
- Glycerophospholipid metabolism: 17, 21
- Valine, leucine and isoleucine biosynthesis: 17, 10
- One carbon pool by folate: 17, 15
- Folate biosynthesis: 16, 20
- Pentose phosphate pathway: 16, 21
- Amino sugar and nucleotide sugar metabolism: 16, 35
- Fructose and mannose metabolism: 15, 24
- Lipopolysaccharide biosynthesis: 14, 17
- Histidine metabolism: 14, 17
- Pentose and glucuronate interconversions: 14, 16
- Pantothenate and CoA biosynthesis: 14, 14
- Nicotinate and nicotinamide metabolism: 13, 16
- Pyruvate metabolism: 13, 17
- Vitamin B6 metabolism: 13, 8
- Starch and sucrose metabolism: 12, 26
- Terpenoid backbone biosynthesis: 12, 10
- Valine, leucine and isoleucine degradation: 11, 8
- Lysine biosynthesis: 11, 13
- Chlorocyclohexane and chlorobenzene degradation: 10, 4
- Propanoate metabolism: 10, 10
- Riboflavin metabolism: 10, 11
- Glyoxylate and dicarboxylate metabolism: 9, 13
- Citrate cycle (TCA cycle): 9, 14
- Drug metabolism - other enzymes: 9, 11
- Glutathione metabolism: 8, 10
- Streptomycin biosynthesis: 8, 14
- Thiamine metabolism: 8, 19
- Toluene degradation: 7, 4
- Phenylalanine metabolism: 7, 13
- Biotin metabolism: 7, 7
- Methane metabolism: 7, 9
- Inositol phosphate metabolism: 6, 8
- Peptidoglycan biosynthesis: 6, 10
- Glucosinolate biosynthesis: 6, 1
- Chloroalkane and chloroalkene degradation: 6, 4
- Selenocompound metabolism: 5, 18
- Glycerolipid metabolism: 5, 8
- Fatty Acid Degradation: 5, 4
- Taurine and hypotaurine metabolism: 5, 4
- Nitrogen metabolism: 5, 8
- Butanoate metabolism: 4, 4
- Sphingolipid metabolism: 4, 17
- Phosphonate and phosphinate metabolism: 4, 4
- Tyrosine metabolism: 4, 3
- Primary bile acid biosynthesis: 4, 1
- D-Glutamine and D-glutamate metabolism: 4, 4
- Fluorobenzoate degradation: 3, 3
- Sulfur metabolism: 3, 4
- Monoterpenoid biosynthesis: 3, 1
- beta-Alanine metabolism: 3, 5
- fatty acid beta-oxidation II (peroxisome): 3, 3
- Cyanoamino acid metabolism: 3, 12
- dTDP-3-acetamido-alpha-D-fucose biosynthesis: 3, 3
- Steroid hormone biosynthesis: 3, 2
- Drug metabolism - cytochrome P450: 3, 1
- Retinol metabolism: 3, 2
- Lipoic acid metabolism: 3, 4
- Benzoate degradation: 2, 3
- Arachidonic acid metabolism: 2, 2
- Tryptophan metabolism: 2, 3
- Butirosin and neomycin biosynthesis: 2, 6
- Phenylpropanoid biosynthesis: 2, 12
- Carbon fixation in photosynthetic organisms: 2, 3
- Ascorbate and aldarate metabolism: 2, 2
- Naphthalene degradation: 2, 1
- D-Alanine metabolism: 2, 3
- Limonene and pinene degradation: 1, 1
- enterobacterial common antigen biosynthesis: 1, 5
- lactose degradation II: 1, 11
- cyanate degradation: 1, 2
- beta-alanine biosynthesis II: 1, 2
- Glycosphingolipid biosynthesis - ganglio series: 1, 11
- Biosynthesis of unsaturated fatty acids: 1, 3
- N-Glycan biosynthesis: 1, 6
- Biosynthesis of ansamycins: 1, 2
- Metabolism of xenobiotics by cytochrome P450: 1, 1
- molybdenum cofactor biosynthesis: 1, 1
- Biosynthesis of type II polyketide products: 1, 1
- superpathway of seleno-compound metabolism: 1, 3
- pyruvate fermentation to acetate and lactate I: 1, 1
- superpathway of cytosolic glycolysis (plants), pyruvate dehydrogenase and TCA cycle: 1, 1
- superpathway of (Kdo)2-lipid A biosynthesis: 1, 1
- Rapoport-Luebering glycolytic shunt: 1, 1
- Kdo transfer to lipid IVA III (Chlamydia): 1, 1
- Penicillin and cephalosporin biosynthesis: 1, 2
- nylon-6 oligomer degradation: 1, 1
- Lysine degradation: 1, 1
- Styrene degradation: 1, 1
- Aminobenzoate degradation: 1, 1
- Polyketide sugar unit biosynthesis: 1, 1
- iron reduction and absorption: 1, 0
- C4 photosynthetic carbon assimilation cycle, NAD-ME type: 1, 0

Biomass reaction Biomass Reaction: 0.4 Protein biosynthesis + 0.15 RNA transcription + 0.05 DNA replication + 0.05 Lipid + 0.2 Cofactor Pool + 20 H2O + 20 ATP => Biomass + 20 ADP + 20 Phosphate